245018.3 (emmamglass/ProbioticsAndWomensHealth): Porphyrin and chlorophyll metabolism
Organism: Anaerostipes hadrus
21 reactions and 26 genes.
The model file names no subsystems; reactions are grouped by the subsystem or pathway that their identifiers have in BiGG, VMH, KEGG or MetaCyc, so a group may be only a fragment of its pathway.
Identifiers like fva:FV113G1_14560 are KEGG genes, often of other species, which seem to stand in for this genome's matching genes.

1. S-Adenosyl-L-methionine:precorrin-3B C17-methyltransferase (rxn03513_c), EC 2.1.1.131
   Precorrin 3B + S-Adenosyl-L-methionine ⇌ Precorrin 4 + S-Adenosyl-homocysteine + 2 H+  (cytosol)
   Genes: fva:FV113G1_14560

2. precorrin-3B C17-methyltransferase (rxn04047_c), EC 2.1.1.131
   Cobalt-precorrin 3 + S-Adenosyl-L-methionine ⇌ Cobalt-precorrin 4 + S-Adenosyl-homocysteine + H+  (cytosol)
   Genes: fva:FV113G1_14560

3. S-Adenosyl-L-Methionine:Cobalt-Precorrin-5B (C1)-Methyltransferase (rxn07587_c), EC 2.1.1.195
   Cobalt-precorrin 5B + S-Adenosyl-L-methionine ⇌ Cobalt-precorrin 6 + S-Adenosyl-homocysteine + H+  (cytosol)
   Genes: fpa:FPR_29210 or pth:PTH_0951 or fpr:FP2_02770

4. Uroporphyrinogen Methyltransferase (rxn35413_c), EC 2.1.1.107
   2 S-Adenosyl-L-methionine + UroporphyrinogenIII ⇌ 2 S-Adenosyl-homocysteine + H+ + Precorrin 2  (cytosol)
   Genes: bprl:CL2_13350

5. S-Adenosyl-L-methionine:uroporphyrin-III C-methyltransferase (rxn02774_c), EC 1.3.1.76
   Precorrin 2 + NAD ⇌ NADH + 2 H+ + Sirohydrochlorin  (cytosol)
   Genes: bprl:CL2_13310

6. Sirohydrochlorin Ferrochelatase (rxn28987_c), EC 4.99.1.4
   Sirohydrochlorin + Fe2+ ⇌ Siroheme + 2 H+  (cytosol)
   Genes: bprl:CL2_13310

7. Anaerobic Cobalt Chelatase (rxn37661_c), EC 4.99.1.3
   Co2+ + Sirohydrochlorin ⇌ Cobalt-precorrin 2 + 2 H+  (cytosol)
   Genes: kal:KALB_1452 or lgo:JCM16774_2166

8. Atp-Dependent Ferredoxin:Protochlorophyllide-A 7,8-Oxidoreductase (rxn04160_c), EC 1.18.-.-, 1.3.7.7
   Protochlorophyllide + H2O + ATP + H+ ⇌ Chlorophyllide + ADP + Phosphate  (cytosol)
   Genes: gei:GEI7407_0687 or cyp:PCC8801_0791 or bbt:BBta_6414

9. Coproporphyrinogen-Iii:S-Adenosyl-L-Methionine Oxidoreductase(Decarboxylating) (rxn32318_c), EC 1.3.98.3, 1.3.99.22
   CoproporphyrinogenIII + 2 S-Adenosyl-L-methionine ⇌ ProtoporphyrinogenIX + 2 5'-Deoxyadenosine + 2 CO2 + 2 L-Methionine  (cytosol)
   Genes: csh:Closa_0877 or bwh:A9C19_15725 or bprl:CL2_03790 or cad:Curi_c18310

10. Hydrogenobyrinic-Acid-A,C-Diamide:Cobalt Cobalt-Ligase (Adp-Forming) (rxn10476_c), EC 6.6.1.2
   Co2+ + Hydrogenobyrinate diamide + H2O + ATP ⇌ Cob(II)yrinate diamide + ADP + Phosphate + 5 H+  (cytosol)
   Genes: aja:AJAP_07400

11. (S)-4-Amino-5-oxopentanoate 4,5-aminomutase (rxn38136_c), EC 5.4.3.8
   L-Glutamate1-semialdehyde ⇌ 5-Aminolevulinate  (cytosol)
   Genes: bprl:CL2_13330 or nah:F5544_08375

12. 5-Aminolevulinate hydro-lyase(adding 5-aminolevulinate and (rxn28081_c), EC 4.2.1.24
   2 5-Aminolevulinate → Porphobilinogen + 2 H2O + H+  (cytosol)
   Genes: bprl:CL2_13320

13. ATP:cobinamide Cobeta-adenosyltransferase (rxn05029_c), EC 2.5.1.17
   Cobinamide + ATP ⇌ Adenosyl cobinamide + Triphosphate  (cytosol)
   Genes: bprl:CL2_10010

14. ATP:cob(I)yrinic acid-a,c-diamide Cobeta-adenosyltransferase (rxn03535_c), EC 2.5.1.17
   Cob(I)yrinate diamide + ATP ⇌ Adenosyl cobyrinate diamide + Triphosphate  (cytosol)
   Genes: bprl:CL2_10010

15. Atp:Cob(I)Alamin Co-Beta-Adenosyltransferase (rxn08194_c), EC 2.5.1.17
   Cbl + ATP ⇌ Calomide + Triphosphate  (cytosol)
   Genes: bprl:CL2_10010

16. CobT (rxn38087_c), EC 2.4.2.21
   Dimethylbenzimidazole + Nicotinate ribonucleotide ⇌ Niacin + alpha-Ribazole 5'-phosphate + H+  (cytosol)
   Genes: bpl:BURPS1106A_1037 or rix:RO1_12860

17. alpha-ribazole 5-phosphate phosphatase (rxn03150_c), EC 3.1.3.73
   H2O + alpha-Ribazole 5'-phosphate → alpha-Ribazole + Phosphate  (cytosol)
   Genes: thep:DYI95_010310

18. L-threonine-O-3-phosphate carboxy-lyase (rxn04385_c), EC 4.1.1.81
   L-Threonine phosphate + H+ → (R)-1-Aminopropan-2-yl phosphate + CO2  (cytosol)
   Genes: bprl:CL2_10260

19. Ferroxidase, Iron Ii:Oxygen Oxidoreductase (rxn31826_c), EC 1.16.3.1
   O2 + 4 H+ + 4 Fe2+ ⇌ 4 fe3 + 2 H2O  (cytosol)
   Genes: hcv:FTV88_2344

20. Magnesium-protoporphyrin IX chelatase (rxn38539_c), EC 6.6.1.1
   Mg + Protoporphyrin + H2O + ATP ⇌ Mg-protoporphyrin IX + ADP + Phosphate + 3 H+  (cytosol)
   Genes: mka:MK0192

21. Hydroxymethylbilane hydro-lyase(cyclizing) (rxn31104_c), EC 4.2.1.75
   Hydroxymethylbilane ⇌ UroporphyrinogenIII + H2O  (cytosol)
   Genes: bprl:CL2_13350